ecModel_batch (SysBioChalmers/EnzymeConstrained_humanModels): Estrogen metabolism (part 1 of 4)
Organism: Homo sapiens
781 reactions and 29 genes.

- 2 H+ + O2 + testosterone => pmet_HMR_2029 in the cytosol. (arm), encoded by CYP1B1 or CYP1A1 or CYP2U1.
- 2.2694e-06 prot_Q16678 [extracellular] + pmet_HMR_2029 [cytosol] => 19-hydroxytestosterone [cytosol] + H2O [cytosol]. (No1), encoded by CYP1B1.
- 19-hydroxytestosterone + 2 H+ + O2 => pmet_HMR_2030 in the cytosol. (arm), encoded by CYP1B1 or CYP1A1 or CYP2U1.
- 2.2694e-06 prot_Q16678 [extracellular] + pmet_HMR_2030 [cytosol] => 19-oxo-testosterone [cytosol] + 2 H2O [cytosol]. (No1), encoded by CYP1B1.
- 19-oxo-testosterone + NADPH + O2 => pmet_HMR_2031 in the cytosol. (arm), encoded by CYP1B1 or CYP1A1 or CYP2U1.
- 2.1786e-05 prot_Q16678 [extracellular] + pmet_HMR_2031 [cytosol] => estradiol-17beta [cytosol] + formate [cytosol] + H2O [cytosol] + NADP+ [cytosol]. (No1), encoded by CYP1B1.
- estradiol-17beta + H+ + NADPH + O2 => pmet_HMR_2042 in the cytosol. (arm), encoded by CYP1B1 or CYP1A1 or CYP2U1.
- 2.1786e-05 prot_Q16678 [extracellular] + pmet_HMR_2042 [cytosol] => 2-hydroxyestradiol-17beta [cytosol] + H2O [cytosol] + NADP+ [cytosol]. (No1), encoded by CYP1B1.
- 2-hydroxyestradiol-17beta + SAM => pmet_HMR_2045 in the cytosol. (arm), encoded by COMT or LRRC51.
- 0.00028058 prot_P21964 [extracellular] + pmet_HMR_2045 [cytosol] => 2-methoxyestradiol-17beta [cytosol] + H+ [cytosol] + SAH [cytosol]. (No1), encoded by COMT.
- 2-methoxyestradiol-17beta + H+ + SAH => pmet_HMR_2045_REV in the cytosol. (reversible) (arm), encoded by COMT or LRRC51.
- 0.00028058 prot_P21964 [extracellular] + pmet_HMR_2045_REV [cytosol] => 2-hydroxyestradiol-17beta [cytosol] + SAM [cytosol]. (reversible) (No1), encoded by COMT.
- 2-hydroxyestradiol-17beta + SAM => pmet_HMR_2044_REV in the cytosol. (reversible) (arm), encoded by COMT or LRRC51.
- 0.00028058 prot_P21964 [extracellular] + pmet_HMR_2044_REV [cytosol] => 2-hydroxy-3-methoxy-17beta-estradiol [cytosol] + H+ [cytosol] + SAH [cytosol]. (reversible) (No1), encoded by COMT.
- 2-hydroxy-3-methoxy-17beta-estradiol + H+ + SAH => pmet_HMR_2044 in the cytosol. (arm), encoded by COMT or LRRC51.
- 0.00028058 prot_P21964 [extracellular] + pmet_HMR_2044 [cytosol] => 2-hydroxyestradiol-17beta [cytosol] + SAM [cytosol]. (No1), encoded by COMT.
- 2-hydroxyestradiol-17beta [cytosol] + H+ [cytosol] + H2O2 [cytosol] + 2.9026e-07 prot_P30041 [extracellular] => 17beta-estradiol-2,3-semiquinone [cytosol] + 2 H2O [cytosol]. (reversible) (No1), encoded by PRDX6.
- 17beta-estradiol-2,3-semiquinone [cytosol] + 2 H2O [cytosol] + 1.3275e-08 prot_P30041 [extracellular] => 2-hydroxyestradiol-17beta [cytosol] + H+ [cytosol] + H2O2 [cytosol]. (No1), encoded by PRDX6.
- 0.00028058 prot_Q8WZ04 [extracellular] + pmet_HMR_2044 [cytosol] => 2-hydroxyestradiol-17beta [cytosol] + SAM [cytosol]. (No2), encoded by LRRC51.
- 0.00028058 prot_Q8WZ04 [extracellular] + pmet_HMR_2044_REV [cytosol] => 2-hydroxy-3-methoxy-17beta-estradiol [cytosol] + H+ [cytosol] + SAH [cytosol]. (reversible) (No2), encoded by LRRC51.
- 0.00028058 prot_Q8WZ04 [extracellular] + pmet_HMR_2045_REV [cytosol] => 2-hydroxyestradiol-17beta [cytosol] + SAM [cytosol]. (reversible) (No2), encoded by LRRC51.
- 0.00028058 prot_Q8WZ04 [extracellular] + pmet_HMR_2045 [cytosol] => 2-methoxyestradiol-17beta [cytosol] + H+ [cytosol] + SAH [cytosol]. (No2), encoded by LRRC51.
- 2.1786e-05 prot_P04798 [extracellular] + pmet_HMR_2042 [cytosol] => 2-hydroxyestradiol-17beta [cytosol] + H2O [cytosol] + NADP+ [cytosol]. (No2), encoded by CYP1A1.
- 2.1786e-05 prot_Q7Z449 [extracellular] + pmet_HMR_2042 [cytosol] => 2-hydroxyestradiol-17beta [cytosol] + H2O [cytosol] + NADP+ [cytosol]. (No3), encoded by CYP2U1.
- 2.1786e-05 prot_P04798 [extracellular] + pmet_HMR_2031 [cytosol] => estradiol-17beta [cytosol] + formate [cytosol] + H2O [cytosol] + NADP+ [cytosol]. (No2), encoded by CYP1A1.
- 2.1786e-05 prot_Q7Z449 [extracellular] + pmet_HMR_2031 [cytosol] => estradiol-17beta [cytosol] + formate [cytosol] + H2O [cytosol] + NADP+ [cytosol]. (No3), encoded by CYP2U1.
- 2.2694e-06 prot_P04798 [extracellular] + pmet_HMR_2030 [cytosol] => 19-oxo-testosterone [cytosol] + 2 H2O [cytosol]. (No2), encoded by CYP1A1.
- 2.2694e-06 prot_Q7Z449 [extracellular] + pmet_HMR_2030 [cytosol] => 19-oxo-testosterone [cytosol] + 2 H2O [cytosol]. (No3), encoded by CYP2U1.
- 2.2694e-06 prot_P04798 [extracellular] + pmet_HMR_2029 [cytosol] => 19-hydroxytestosterone [cytosol] + H2O [cytosol]. (No2), encoded by CYP1A1.
- 2.2694e-06 prot_Q7Z449 [extracellular] + pmet_HMR_2029 [cytosol] => 19-hydroxytestosterone [cytosol] + H2O [cytosol]. (No3), encoded by CYP2U1.
- 4-androstene-3,17-dione + 2 H+ + O2 => pmet_HMR_2032 in the cytosol. (arm), encoded by CYP1B1 or CYP1A1 or CYP2U1.
- 2.2694e-06 prot_Q16678 [extracellular] + pmet_HMR_2032 [cytosol] => 19-hydroxyandrostenedione [cytosol] + H2O [cytosol]. (No1), encoded by CYP1B1.
- 19-hydroxyandrostenedione + 2 H+ + O2 => pmet_HMR_2033 in the cytosol. (arm), encoded by CYP1B1 or CYP1A1 or CYP2U1.
- 2.2694e-06 prot_Q16678 [extracellular] + pmet_HMR_2033 [cytosol] => 19-oxoandrostenedione [cytosol] + 2 H2O [cytosol]. (No1), encoded by CYP1B1.
- 19-oxoandrostenedione + NADPH + O2 => pmet_HMR_2034 in the cytosol. (arm), encoded by CYP1B1 or CYP1A1 or CYP2U1.
- 2.1786e-05 prot_Q16678 [extracellular] + pmet_HMR_2034 [cytosol] => estrone [cytosol] + formate [cytosol] + H2O [cytosol] + NADP+ [cytosol]. (No1), encoded by CYP1B1.
- estrone + H+ + NADPH => pmet_HMR_2036 in the cytosol. (arm), encoded by HSD17B1 or HSD17B7 or HSD17B12 or HSD17B11 or HSD17B8.
- 4.7893e-05 prot_P14061 [extracellular] + pmet_HMR_2036 [cytosol] => estradiol-17beta [cytosol] + NADP+ [cytosol]. (No1), encoded by HSD17B1.
- 4.7893e-05 prot_P56937 [extracellular] + pmet_HMR_2036 [cytosol] => estradiol-17beta [cytosol] + NADP+ [cytosol]. (No2), encoded by HSD17B7.
- 1.5518e-06 prot_Q53GQ0 [extracellular] + pmet_HMR_2036 [cytosol] => estradiol-17beta [cytosol] + NADP+ [cytosol]. (No3), encoded by HSD17B12.
- 4.7893e-05 prot_Q8NBQ5 [extracellular] + pmet_HMR_2036 [cytosol] => estradiol-17beta [cytosol] + NADP+ [cytosol]. (No4), encoded by HSD17B11.
- 1.5518e-06 prot_Q92506 [extracellular] + pmet_HMR_2036 [cytosol] => estradiol-17beta [cytosol] + NADP+ [cytosol]. (No5), encoded by HSD17B8.
- estrone [cytosol] + PAPS [cytosol] + 0.0022401 prot_P0DMM9 [extracellular] => estrone 3-sulfate [cytosol] + H+ [cytosol] + PAP [cytosol]. (No1), encoded by SULT1A3.
- estrone 3-sulfate + H2O => pmet_HMR_2038 in the cytosol. (arm), encoded by ARSD or STS or ARSL.
- pmet_HMR_2038 [cytosol] + 1.6534e-05 prot_P51689 [extracellular] => estrone [cytosol] + H+ [cytosol] + sulfate [cytosol]. (No1), encoded by ARSD.
- estrone + H+ + NADPH + O2 => pmet_HMR_2053 in the cytosol. (arm), encoded by CYP1B1 or CYP1A1 or CYP2U1.
- 2.1786e-05 prot_Q16678 [extracellular] + pmet_HMR_2053 [cytosol] => 16alpha-hydroxyestrone [cytosol] + H2O [cytosol] + NADP+ [cytosol]. (No1), encoded by CYP1B1.
- 2.1786e-05 prot_P04798 [extracellular] + pmet_HMR_2053 [cytosol] => 16alpha-hydroxyestrone [cytosol] + H2O [cytosol] + NADP+ [cytosol]. (No2), encoded by CYP1A1.
- 2.1786e-05 prot_Q7Z449 [extracellular] + pmet_HMR_2053 [cytosol] => 16alpha-hydroxyestrone [cytosol] + H2O [cytosol] + NADP+ [cytosol]. (No3), encoded by CYP2U1.
- 4.2867e-05 prot_P08842 [extracellular] + pmet_HMR_2038 [cytosol] => estrone [cytosol] + H+ [cytosol] + sulfate [cytosol]. (No2), encoded by STS.
- pmet_HMR_2038 [cytosol] + 1.6534e-05 prot_P51690 [extracellular] => estrone [cytosol] + H+ [cytosol] + sulfate [cytosol]. (No3), encoded by ARSL.
- 2.1786e-05 prot_P04798 [extracellular] + pmet_HMR_2034 [cytosol] => estrone [cytosol] + formate [cytosol] + H2O [cytosol] + NADP+ [cytosol]. (No2), encoded by CYP1A1.
- 2.1786e-05 prot_Q7Z449 [extracellular] + pmet_HMR_2034 [cytosol] => estrone [cytosol] + formate [cytosol] + H2O [cytosol] + NADP+ [cytosol]. (No3), encoded by CYP2U1.
- 2.2694e-06 prot_P04798 [extracellular] + pmet_HMR_2033 [cytosol] => 19-oxoandrostenedione [cytosol] + 2 H2O [cytosol]. (No2), encoded by CYP1A1.
- 2.2694e-06 prot_Q7Z449 [extracellular] + pmet_HMR_2033 [cytosol] => 19-oxoandrostenedione [cytosol] + 2 H2O [cytosol]. (No3), encoded by CYP2U1.
- 2.2694e-06 prot_P04798 [extracellular] + pmet_HMR_2032 [cytosol] => 19-hydroxyandrostenedione [cytosol] + H2O [cytosol]. (No2), encoded by CYP1A1.
- 2.2694e-06 prot_Q7Z449 [extracellular] + pmet_HMR_2032 [cytosol] => 19-hydroxyandrostenedione [cytosol] + H2O [cytosol]. (No3), encoded by CYP2U1.
- estradiol-17beta + H+ + NADPH + O2 => pmet_HMR_2043 in the endoplasmic reticulum. (arm), encoded by CYP1B1 or CYP1A1 or CYP2U1.
- 2.1786e-05 prot_Q16678 [extracellular] + pmet_HMR_2043 [endoplasmic reticulum] => 2-hydroxyestradiol-17beta [endoplasmic reticulum] + H2O [endoplasmic reticulum] + NADP+ [endoplasmic reticulum]. (No1), encoded by CYP1B1.
- 2.1786e-05 prot_P04798 [extracellular] + pmet_HMR_2043 [endoplasmic reticulum] => 2-hydroxyestradiol-17beta [endoplasmic reticulum] + H2O [endoplasmic reticulum] + NADP+ [endoplasmic reticulum]. (No2), encoded by CYP1A1.
- 2.1786e-05 prot_Q7Z449 [extracellular] + pmet_HMR_2043 [endoplasmic reticulum] => 2-hydroxyestradiol-17beta [endoplasmic reticulum] + H2O [endoplasmic reticulum] + NADP+ [endoplasmic reticulum]. (No3), encoded by CYP2U1.
- estrone + H+ + NADPH + O2 => pmet_HMR_2054 in the endoplasmic reticulum. (arm), encoded by CYP1B1 or CYP1A1 or CYP2U1.
- 2.1786e-05 prot_Q16678 [extracellular] + pmet_HMR_2054 [endoplasmic reticulum] => 16alpha-hydroxyestrone [endoplasmic reticulum] + H2O [endoplasmic reticulum] + NADP+ [endoplasmic reticulum]. (No1), encoded by CYP1B1.
- 2.1786e-05 prot_P04798 [extracellular] + pmet_HMR_2054 [endoplasmic reticulum] => 16alpha-hydroxyestrone [endoplasmic reticulum] + H2O [endoplasmic reticulum] + NADP+ [endoplasmic reticulum]. (No2), encoded by CYP1A1.
- 2.1786e-05 prot_Q7Z449 [extracellular] + pmet_HMR_2054 [endoplasmic reticulum] => 16alpha-hydroxyestrone [endoplasmic reticulum] + H2O [endoplasmic reticulum] + NADP+ [endoplasmic reticulum]. (No3), encoded by CYP2U1.
- 4-hydroxy-17beta-estradiol + SAM => pmet_HMR_2048 in the cytosol. (arm), encoded by COMT or LRRC51.
- 0.00028058 prot_P21964 [extracellular] + pmet_HMR_2048 [cytosol] => 4-methoxy-17beta-estradiol [cytosol] + H+ [cytosol] + SAH [cytosol]. (No1), encoded by COMT.
- 4-methoxy-17beta-estradiol + H+ + SAH => pmet_HMR_2048_REV in the cytosol. (reversible) (arm), encoded by COMT or LRRC51.
- 0.00028058 prot_P21964 [extracellular] + pmet_HMR_2048_REV [cytosol] => 4-hydroxy-17beta-estradiol [cytosol] + SAM [cytosol]. (reversible) (No1), encoded by COMT.
- 4-hydroxy-17beta-estradiol [cytosol] + H2O2 [cytosol] + 2.9026e-07 prot_P30041 [extracellular] => 17beta-estradiol-3,4-semiquinone [cytosol] + 2 H2O [cytosol]. (reversible) (No1), encoded by PRDX6.
- 17beta-estradiol-3,4-semiquinone [cytosol] + 2 H2O [cytosol] + 1.3275e-08 prot_P30041 [extracellular] => 4-hydroxy-17beta-estradiol [cytosol] + H2O2 [cytosol]. (No1), encoded by PRDX6.
- 0.00028058 prot_Q8WZ04 [extracellular] + pmet_HMR_2048_REV [cytosol] => 4-hydroxy-17beta-estradiol [cytosol] + SAM [cytosol]. (reversible) (No2), encoded by LRRC51.
- 0.00028058 prot_Q8WZ04 [extracellular] + pmet_HMR_2048 [cytosol] => 4-methoxy-17beta-estradiol [cytosol] + H+ [cytosol] + SAH [cytosol]. (No2), encoded by LRRC51.
- 4-hydroxyestrone + SAM => pmet_HMR_2052 in the cytosol. (arm), encoded by COMT or LRRC51.
- 0.00028058 prot_P21964 [extracellular] + pmet_HMR_2052 [cytosol] => 4-methoxyestrone [cytosol] + H+ [cytosol] + SAH [cytosol]. (No1), encoded by COMT.
- 4-methoxyestrone + H+ + SAH => pmet_HMR_2052_REV in the cytosol. (reversible) (arm), encoded by COMT or LRRC51.
- 0.00028058 prot_P21964 [extracellular] + pmet_HMR_2052_REV [cytosol] => 4-hydroxyestrone [cytosol] + SAM [cytosol]. (reversible) (No1), encoded by COMT.
- 4-hydroxyestrone [cytosol] + H+ [cytosol] + H2O2 [cytosol] + 2.9026e-07 prot_P30041 [extracellular] => estrone-3,4-semiquinone [cytosol] + 2 H2O [cytosol]. (No1), encoded by PRDX6.
- estrone-3,4-semiquinone [cytosol] + 2 H2O [cytosol] + 1.3275e-08 prot_P30041 [extracellular] => 4-hydroxyestrone [cytosol] + H+ [cytosol] + H2O2 [cytosol]. (reversible) (No1), encoded by PRDX6.
- 0.00028058 prot_Q8WZ04 [extracellular] + pmet_HMR_2052_REV [cytosol] => 4-hydroxyestrone [cytosol] + SAM [cytosol]. (reversible) (No2), encoded by LRRC51.
- 0.00028058 prot_Q8WZ04 [extracellular] + pmet_HMR_2052 [cytosol] => 4-methoxyestrone [cytosol] + H+ [cytosol] + SAH [cytosol]. (No2), encoded by LRRC51.
- 2-hydroxyestrone + SAM => pmet_HMR_2058 in the cytosol. (arm), encoded by COMT or LRRC51.
- 0.00028058 prot_P21964 [extracellular] + pmet_HMR_2058 [cytosol] => 2-methoxyestrone [cytosol] + H+ [cytosol] + SAH [cytosol]. (No1), encoded by COMT.
- 2-methoxyestrone + H+ + SAH => pmet_HMR_2058_REV in the cytosol. (reversible) (arm), encoded by COMT or LRRC51.
- 0.00028058 prot_P21964 [extracellular] + pmet_HMR_2058_REV [cytosol] => 2-hydroxyestrone [cytosol] + SAM [cytosol]. (reversible) (No1), encoded by COMT.
- 2-hydroxyestrone [cytosol] + H+ [cytosol] + H2O2 [cytosol] + 2.9026e-07 prot_P30041 [extracellular] => estrone-2,3-semiquinone [cytosol] + 2 H2O [cytosol]. (No1), encoded by PRDX6.
- estrone-2,3-semiquinone [cytosol] + 2 H2O [cytosol] + 1.3275e-08 prot_P30041 [extracellular] => 2-hydroxyestrone [cytosol] + H+ [cytosol] + H2O2 [cytosol]. (reversible) (No1), encoded by PRDX6.
- 2-hydroxyestrone + SAM => pmet_HMR_2060_REV in the cytosol. (reversible) (arm), encoded by COMT or LRRC51.
- 0.00028058 prot_P21964 [extracellular] + pmet_HMR_2060_REV [cytosol] => 2-hydroxy-3-methoxyestrone [cytosol] + H+ [cytosol] + SAH [cytosol]. (reversible) (No1), encoded by COMT.
- 2-hydroxy-3-methoxyestrone + H+ + SAH => pmet_HMR_2060 in the cytosol. (arm), encoded by COMT or LRRC51.
- 0.00028058 prot_P21964 [extracellular] + pmet_HMR_2060 [cytosol] => 2-hydroxyestrone [cytosol] + SAM [cytosol]. (No1), encoded by COMT.
- 0.00028058 prot_Q8WZ04 [extracellular] + pmet_HMR_2060 [cytosol] => 2-hydroxyestrone [cytosol] + SAM [cytosol]. (No2), encoded by LRRC51.
- 0.00028058 prot_Q8WZ04 [extracellular] + pmet_HMR_2060_REV [cytosol] => 2-hydroxy-3-methoxyestrone [cytosol] + H+ [cytosol] + SAH [cytosol]. (reversible) (No2), encoded by LRRC51.
- 0.00028058 prot_Q8WZ04 [extracellular] + pmet_HMR_2058_REV [cytosol] => 2-hydroxyestrone [cytosol] + SAM [cytosol]. (reversible) (No2), encoded by LRRC51.
- 0.00028058 prot_Q8WZ04 [extracellular] + pmet_HMR_2058 [cytosol] => 2-methoxyestrone [cytosol] + H+ [cytosol] + SAH [cytosol]. (No2), encoded by LRRC51.
- 2-hydroxyestrone + SAM => pmet_HMR_2059 in the endoplasmic reticulum. (arm), encoded by COMT or LRRC51.
- 0.00028058 prot_P21964 [extracellular] + pmet_HMR_2059 [endoplasmic reticulum] => 2-methoxyestrone [endoplasmic reticulum] + H+ [endoplasmic reticulum] + SAH [endoplasmic reticulum]. (No1), encoded by COMT.
- 2-methoxyestrone + H+ + SAH => pmet_HMR_2059_REV in the endoplasmic reticulum. (reversible) (arm), encoded by COMT or LRRC51.
- 0.00028058 prot_P21964 [extracellular] + pmet_HMR_2059_REV [endoplasmic reticulum] => 2-hydroxyestrone [endoplasmic reticulum] + SAM [endoplasmic reticulum]. (reversible) (No1), encoded by COMT.
- 2-hydroxyestrone [endoplasmic reticulum] + H+ [endoplasmic reticulum] + H2O2 [endoplasmic reticulum] + 2.9026e-07 prot_P30041 [extracellular] => estrone-2,3-semiquinone [endoplasmic reticulum] + 2 H2O [endoplasmic reticulum]. (No1), encoded by PRDX6.
- estrone-2,3-semiquinone [endoplasmic reticulum] + 2 H2O [endoplasmic reticulum] + 1.3275e-08 prot_P30041 [extracellular] => 2-hydroxyestrone [endoplasmic reticulum] + H+ [endoplasmic reticulum] + H2O2 [endoplasmic reticulum]. (reversible) (No1), encoded by PRDX6.
- 0.00028058 prot_Q8WZ04 [extracellular] + pmet_HMR_2059_REV [endoplasmic reticulum] => 2-hydroxyestrone [endoplasmic reticulum] + SAM [endoplasmic reticulum]. (reversible) (No2), encoded by LRRC51.
- 0.00028058 prot_Q8WZ04 [extracellular] + pmet_HMR_2059 [endoplasmic reticulum] => 2-methoxyestrone [endoplasmic reticulum] + H+ [endoplasmic reticulum] + SAH [endoplasmic reticulum]. (No2), encoded by LRRC51.
- 2-hydroxyestrone-1-S-glutathione => pmet_HMR_2068 in the cytosol. (arm), encoded by GSTO2 or GSTP1 or MGST2 or GSTT2 or GSTZ1 or GSTT2B or GSTM1 or GSTM3 or MGST3 or GSTO1 or GSTM4 or GSTA4 or GSTK1 or GSTM2.
- 2.8935e-08 prot_Q9H4Y5 [extracellular] + pmet_HMR_2068 [cytosol] => estrone-2,3-quinone [cytosol] + GSH [cytosol]. (No1), encoded by GSTO2.
- estrone-2,3-quinone + GSH => pmet_HMR_2068_REV in the cytosol. (reversible) (arm), encoded by GSTO2 or GSTP1 or MGST2 or GSTT2 or GSTZ1 or GSTT2B or GSTM1 or GSTM3 or MGST3 or GSTO1 or GSTM4 or GSTA4 or GSTK1 or GSTM2.
- 2.0276e-07 prot_Q9H4Y5 [extracellular] + pmet_HMR_2068_REV [cytosol] => 2-hydroxyestrone-1-S-glutathione [cytosol]. (reversible) (No1), encoded by GSTO2.
- 2.0276e-07 prot_P09211 [extracellular] + pmet_HMR_2068_REV [cytosol] => 2-hydroxyestrone-1-S-glutathione [cytosol]. (reversible) (No2), encoded by GSTP1.
- 2.0276e-07 prot_Q99735 [extracellular] + pmet_HMR_2068_REV [cytosol] => 2-hydroxyestrone-1-S-glutathione [cytosol]. (reversible) (No3), encoded by MGST2.
- 2.0276e-07 prot_O43708 [extracellular] + pmet_HMR_2068_REV [cytosol] => 2-hydroxyestrone-1-S-glutathione [cytosol]. (reversible) (No4), encoded by GSTZ1.
- 2.0276e-07 prot_P0CG30 [extracellular] + pmet_HMR_2068_REV [cytosol] => 2-hydroxyestrone-1-S-glutathione [cytosol]. (reversible) (No5), encoded by GSTT2B.
- 2.0276e-07 prot_P09488 [extracellular] + pmet_HMR_2068_REV [cytosol] => 2-hydroxyestrone-1-S-glutathione [cytosol]. (reversible) (No6), encoded by GSTM1.
- 2.0276e-07 prot_P21266 [extracellular] + pmet_HMR_2068_REV [cytosol] => 2-hydroxyestrone-1-S-glutathione [cytosol]. (reversible) (No7), encoded by GSTM3.
- 2.0276e-07 prot_O14880 [extracellular] + pmet_HMR_2068_REV [cytosol] => 2-hydroxyestrone-1-S-glutathione [cytosol]. (reversible) (No8), encoded by MGST3.
- 2.0276e-07 prot_P78417 [extracellular] + pmet_HMR_2068_REV [cytosol] => 2-hydroxyestrone-1-S-glutathione [cytosol]. (reversible) (No9), encoded by GSTO1.
- 2.0276e-07 prot_Q03013 [extracellular] + pmet_HMR_2068_REV [cytosol] => 2-hydroxyestrone-1-S-glutathione [cytosol]. (reversible) (No10), encoded by GSTM4.
- 2.0276e-07 prot_O15217 [extracellular] + pmet_HMR_2068_REV [cytosol] => 2-hydroxyestrone-1-S-glutathione [cytosol]. (reversible) (No11), encoded by GSTA4.
- 2.0276e-07 prot_Q9Y2Q3 [extracellular] + pmet_HMR_2068_REV [cytosol] => 2-hydroxyestrone-1-S-glutathione [cytosol]. (reversible) (No12), encoded by GSTK1.
- 2.0276e-07 prot_P28161 [extracellular] + pmet_HMR_2068_REV [cytosol] => 2-hydroxyestrone-1-S-glutathione [cytosol]. (reversible) (No13), encoded by GSTM2.
- estrone-2,3-quinone + GSH => pmet_HMR_2072_REV in the cytosol. (reversible) (arm), encoded by GSTO2 or GSTP1 or MGST2 or GSTT2 or GSTZ1 or GSTT2B or GSTM1 or GSTM3 or MGST3 or GSTO1 or GSTM4 or GSTA4 or GSTK1 or GSTM2.
- 2.0276e-07 prot_Q9H4Y5 [extracellular] + pmet_HMR_2072_REV [cytosol] => 2-hydroxyestrone-4-S-glutathione [cytosol]. (reversible) (No1), encoded by GSTO2.
- 2-hydroxyestrone-4-S-glutathione => pmet_HMR_2072 in the cytosol. (arm), encoded by GSTO2 or GSTP1 or MGST2 or GSTT2 or GSTZ1 or GSTT2B or GSTM1 or GSTM3 or MGST3 or GSTO1 or GSTM4 or GSTA4 or GSTK1 or GSTM2.
- 2.8935e-08 prot_Q9H4Y5 [extracellular] + pmet_HMR_2072 [cytosol] => estrone-2,3-quinone [cytosol] + GSH [cytosol]. (No1), encoded by GSTO2.
- 17beta-estradiol-3,4-quinone + GSH => pmet_HMR_2095 in the cytosol. (arm), encoded by GSTO2 or GSTP1 or MGST2 or GSTT2 or GSTZ1 or GSTT2B or GSTM1 or GSTM3 or MGST3 or GSTO1 or GSTM4 or GSTA4 or GSTK1 or GSTM2.
- 2.0276e-07 prot_Q9H4Y5 [extracellular] + pmet_HMR_2095 [cytosol] => 4-hydroxy-17beta-estradiol-2-S-glutathione [cytosol]. (No1), encoded by GSTO2.
- 4-hydroxy-17beta-estradiol-2-S-glutathione => pmet_HMR_2095_REV in the cytosol. (reversible) (arm), encoded by GSTO2 or GSTP1 or MGST2 or GSTT2 or GSTZ1 or GSTT2B or GSTM1 or GSTM3 or MGST3 or GSTO1 or GSTM4 or GSTA4 or GSTK1 or GSTM2.
- 2.8935e-08 prot_Q9H4Y5 [extracellular] + pmet_HMR_2095_REV [cytosol] => 17beta-estradiol-3,4-quinone [cytosol] + GSH [cytosol]. (reversible) (No1), encoded by GSTO2.
- 17beta-estradiol-2,3-quinone + GSH => pmet_HMR_2106 in the cytosol. (arm), encoded by GSTO2 or GSTP1 or MGST2 or GSTT2 or GSTZ1 or GSTT2B or GSTM1 or GSTM3 or MGST3 or GSTO1 or GSTM4 or GSTA4 or GSTK1 or GSTM2.
- 2.0276e-07 prot_Q9H4Y5 [extracellular] + pmet_HMR_2106 [cytosol] => 2-hydroxy-17beta-estradiol-4-S-glutathione [cytosol]. (No1), encoded by GSTO2.
- 2-hydroxy-17beta-estradiol-4-S-glutathione => pmet_HMR_2106_REV in the cytosol. (reversible) (arm), encoded by GSTO2 or GSTP1 or MGST2 or GSTT2 or GSTZ1 or GSTT2B or GSTM1 or GSTM3 or MGST3 or GSTO1 or GSTM4 or GSTA4 or GSTK1 or GSTM2.
- 2.8935e-08 prot_Q9H4Y5 [extracellular] + pmet_HMR_2106_REV [cytosol] => 17beta-estradiol-2,3-quinone [cytosol] + GSH [cytosol]. (reversible) (No1), encoded by GSTO2.
- 17beta-estradiol-2,3-quinone + GSH => pmet_HMR_2110 in the cytosol. (arm), encoded by GSTO2 or GSTP1 or MGST2 or GSTT2 or GSTZ1 or GSTT2B or GSTM1 or GSTM3 or MGST3 or GSTO1 or GSTM4 or GSTA4 or GSTK1 or GSTM2.
- 2.0276e-07 prot_Q9H4Y5 [extracellular] + pmet_HMR_2110 [cytosol] => 2-hydroxy-17beta-estradiol-1-S-glutathione [cytosol]. (No1), encoded by GSTO2.
- 2-hydroxy-17beta-estradiol-1-S-glutathione => pmet_HMR_2110_REV in the cytosol. (reversible) (arm), encoded by GSTO2 or GSTP1 or MGST2 or GSTT2 or GSTZ1 or GSTT2B or GSTM1 or GSTM3 or MGST3 or GSTO1 or GSTM4 or GSTA4 or GSTK1 or GSTM2.
- 2.8935e-08 prot_Q9H4Y5 [extracellular] + pmet_HMR_2110_REV [cytosol] => 17beta-estradiol-2,3-quinone [cytosol] + GSH [cytosol]. (reversible) (No1), encoded by GSTO2.
- estrone-3,4-quinone + GSH => pmet_HMR_2083_REV in the cytosol. (reversible) (arm), encoded by GSTO2 or GSTP1 or MGST2 or GSTT2 or GSTZ1 or GSTT2B or GSTM1 or GSTM3 or MGST3 or GSTO1 or GSTM4 or GSTA4 or GSTK1 or GSTM2.
- 2.0276e-07 prot_Q9H4Y5 [extracellular] + pmet_HMR_2083_REV [cytosol] => 4-hydroxyestrone-2-S-glutathione [cytosol]. (reversible) (No1), encoded by GSTO2.
- 4-hydroxyestrone-2-S-glutathione => pmet_HMR_2083 in the cytosol. (arm), encoded by GSTO2 or GSTP1 or MGST2 or GSTT2 or GSTZ1 or GSTT2B or GSTM1 or GSTM3 or MGST3 or GSTO1 or GSTM4 or GSTA4 or GSTK1 or GSTM2.
- 2.8935e-08 prot_Q9H4Y5 [extracellular] + pmet_HMR_2083 [cytosol] => estrone-3,4-quinone [cytosol] + GSH [cytosol]. (No1), encoded by GSTO2.
- 2.8935e-08 prot_P09211 [extracellular] + pmet_HMR_2083 [cytosol] => estrone-3,4-quinone [cytosol] + GSH [cytosol]. (No2), encoded by GSTP1.
- 2.8935e-08 prot_Q99735 [extracellular] + pmet_HMR_2083 [cytosol] => estrone-3,4-quinone [cytosol] + GSH [cytosol]. (No3), encoded by MGST2.
- 2.8935e-08 prot_O43708 [extracellular] + pmet_HMR_2083 [cytosol] => estrone-3,4-quinone [cytosol] + GSH [cytosol]. (No4), encoded by GSTZ1.
- 2.8935e-08 prot_P0CG30 [extracellular] + pmet_HMR_2083 [cytosol] => estrone-3,4-quinone [cytosol] + GSH [cytosol]. (No5), encoded by GSTT2B.
- 2.8935e-08 prot_P09488 [extracellular] + pmet_HMR_2083 [cytosol] => estrone-3,4-quinone [cytosol] + GSH [cytosol]. (No6), encoded by GSTM1.
- 2.8935e-08 prot_P21266 [extracellular] + pmet_HMR_2083 [cytosol] => estrone-3,4-quinone [cytosol] + GSH [cytosol]. (No7), encoded by GSTM3.
- 2.8935e-08 prot_O14880 [extracellular] + pmet_HMR_2083 [cytosol] => estrone-3,4-quinone [cytosol] + GSH [cytosol]. (No8), encoded by MGST3.
- 2.8935e-08 prot_P78417 [extracellular] + pmet_HMR_2083 [cytosol] => estrone-3,4-quinone [cytosol] + GSH [cytosol]. (No9), encoded by GSTO1.
- 2.8935e-08 prot_Q03013 [extracellular] + pmet_HMR_2083 [cytosol] => estrone-3,4-quinone [cytosol] + GSH [cytosol]. (No10), encoded by GSTM4.
- 2.8935e-08 prot_O15217 [extracellular] + pmet_HMR_2083 [cytosol] => estrone-3,4-quinone [cytosol] + GSH [cytosol]. (No11), encoded by GSTA4.
- 2.8935e-08 prot_Q9Y2Q3 [extracellular] + pmet_HMR_2083 [cytosol] => estrone-3,4-quinone [cytosol] + GSH [cytosol]. (No12), encoded by GSTK1.
- 2.8935e-08 prot_P28161 [extracellular] + pmet_HMR_2083 [cytosol] => estrone-3,4-quinone [cytosol] + GSH [cytosol]. (No13), encoded by GSTM2.
- 2.0276e-07 prot_P09211 [extracellular] + pmet_HMR_2083_REV [cytosol] => 4-hydroxyestrone-2-S-glutathione [cytosol]. (reversible) (No2), encoded by GSTP1.
- 2.0276e-07 prot_Q99735 [extracellular] + pmet_HMR_2083_REV [cytosol] => 4-hydroxyestrone-2-S-glutathione [cytosol]. (reversible) (No3), encoded by MGST2.
- 2.0276e-07 prot_O43708 [extracellular] + pmet_HMR_2083_REV [cytosol] => 4-hydroxyestrone-2-S-glutathione [cytosol]. (reversible) (No4), encoded by GSTZ1.
- 2.0276e-07 prot_P0CG30 [extracellular] + pmet_HMR_2083_REV [cytosol] => 4-hydroxyestrone-2-S-glutathione [cytosol]. (reversible) (No5), encoded by GSTT2B.
- 2.0276e-07 prot_P09488 [extracellular] + pmet_HMR_2083_REV [cytosol] => 4-hydroxyestrone-2-S-glutathione [cytosol]. (reversible) (No6), encoded by GSTM1.
- 2.0276e-07 prot_P21266 [extracellular] + pmet_HMR_2083_REV [cytosol] => 4-hydroxyestrone-2-S-glutathione [cytosol]. (reversible) (No7), encoded by GSTM3.
- 2.0276e-07 prot_O14880 [extracellular] + pmet_HMR_2083_REV [cytosol] => 4-hydroxyestrone-2-S-glutathione [cytosol]. (reversible) (No8), encoded by MGST3.
- 2.0276e-07 prot_P78417 [extracellular] + pmet_HMR_2083_REV [cytosol] => 4-hydroxyestrone-2-S-glutathione [cytosol]. (reversible) (No9), encoded by GSTO1.
- 2.0276e-07 prot_Q03013 [extracellular] + pmet_HMR_2083_REV [cytosol] => 4-hydroxyestrone-2-S-glutathione [cytosol]. (reversible) (No10), encoded by GSTM4.
- 2.0276e-07 prot_O15217 [extracellular] + pmet_HMR_2083_REV [cytosol] => 4-hydroxyestrone-2-S-glutathione [cytosol]. (reversible) (No11), encoded by GSTA4.
- 2.0276e-07 prot_Q9Y2Q3 [extracellular] + pmet_HMR_2083_REV [cytosol] => 4-hydroxyestrone-2-S-glutathione [cytosol]. (reversible) (No12), encoded by GSTK1.
- 2.0276e-07 prot_P28161 [extracellular] + pmet_HMR_2083_REV [cytosol] => 4-hydroxyestrone-2-S-glutathione [cytosol]. (reversible) (No13), encoded by GSTM2.
- 2.8935e-08 prot_P09211 [extracellular] + pmet_HMR_2110_REV [cytosol] => 17beta-estradiol-2,3-quinone [cytosol] + GSH [cytosol]. (reversible) (No2), encoded by GSTP1.
- 2.8935e-08 prot_Q99735 [extracellular] + pmet_HMR_2110_REV [cytosol] => 17beta-estradiol-2,3-quinone [cytosol] + GSH [cytosol]. (reversible) (No3), encoded by MGST2.
- 2.8935e-08 prot_O43708 [extracellular] + pmet_HMR_2110_REV [cytosol] => 17beta-estradiol-2,3-quinone [cytosol] + GSH [cytosol]. (reversible) (No4), encoded by GSTZ1.
- 2.8935e-08 prot_P0CG30 [extracellular] + pmet_HMR_2110_REV [cytosol] => 17beta-estradiol-2,3-quinone [cytosol] + GSH [cytosol]. (reversible) (No5), encoded by GSTT2B.
- 2.8935e-08 prot_P09488 [extracellular] + pmet_HMR_2110_REV [cytosol] => 17beta-estradiol-2,3-quinone [cytosol] + GSH [cytosol]. (reversible) (No6), encoded by GSTM1.
- 2.8935e-08 prot_P21266 [extracellular] + pmet_HMR_2110_REV [cytosol] => 17beta-estradiol-2,3-quinone [cytosol] + GSH [cytosol]. (reversible) (No7), encoded by GSTM3.
- 2.8935e-08 prot_O14880 [extracellular] + pmet_HMR_2110_REV [cytosol] => 17beta-estradiol-2,3-quinone [cytosol] + GSH [cytosol]. (reversible) (No8), encoded by MGST3.
- 2.8935e-08 prot_P78417 [extracellular] + pmet_HMR_2110_REV [cytosol] => 17beta-estradiol-2,3-quinone [cytosol] + GSH [cytosol]. (reversible) (No9), encoded by GSTO1.
- 2.8935e-08 prot_Q03013 [extracellular] + pmet_HMR_2110_REV [cytosol] => 17beta-estradiol-2,3-quinone [cytosol] + GSH [cytosol]. (reversible) (No10), encoded by GSTM4.
- 2.8935e-08 prot_O15217 [extracellular] + pmet_HMR_2110_REV [cytosol] => 17beta-estradiol-2,3-quinone [cytosol] + GSH [cytosol]. (reversible) (No11), encoded by GSTA4.
- 2.8935e-08 prot_Q9Y2Q3 [extracellular] + pmet_HMR_2110_REV [cytosol] => 17beta-estradiol-2,3-quinone [cytosol] + GSH [cytosol]. (reversible) (No12), encoded by GSTK1.
- 2.8935e-08 prot_P28161 [extracellular] + pmet_HMR_2110_REV [cytosol] => 17beta-estradiol-2,3-quinone [cytosol] + GSH [cytosol]. (reversible) (No13), encoded by GSTM2.
- 2.0276e-07 prot_P09211 [extracellular] + pmet_HMR_2110 [cytosol] => 2-hydroxy-17beta-estradiol-1-S-glutathione [cytosol]. (No2), encoded by GSTP1.
- 2.0276e-07 prot_Q99735 [extracellular] + pmet_HMR_2110 [cytosol] => 2-hydroxy-17beta-estradiol-1-S-glutathione [cytosol]. (No3), encoded by MGST2.
- 2.0276e-07 prot_O43708 [extracellular] + pmet_HMR_2110 [cytosol] => 2-hydroxy-17beta-estradiol-1-S-glutathione [cytosol]. (No4), encoded by GSTZ1.
- 2.0276e-07 prot_P0CG30 [extracellular] + pmet_HMR_2110 [cytosol] => 2-hydroxy-17beta-estradiol-1-S-glutathione [cytosol]. (No5), encoded by GSTT2B.
- 2.0276e-07 prot_P09488 [extracellular] + pmet_HMR_2110 [cytosol] => 2-hydroxy-17beta-estradiol-1-S-glutathione [cytosol]. (No6), encoded by GSTM1.
- 2.0276e-07 prot_P21266 [extracellular] + pmet_HMR_2110 [cytosol] => 2-hydroxy-17beta-estradiol-1-S-glutathione [cytosol]. (No7), encoded by GSTM3.
- 2.0276e-07 prot_O14880 [extracellular] + pmet_HMR_2110 [cytosol] => 2-hydroxy-17beta-estradiol-1-S-glutathione [cytosol]. (No8), encoded by MGST3.
- 2.0276e-07 prot_P78417 [extracellular] + pmet_HMR_2110 [cytosol] => 2-hydroxy-17beta-estradiol-1-S-glutathione [cytosol]. (No9), encoded by GSTO1.
- 2.0276e-07 prot_Q03013 [extracellular] + pmet_HMR_2110 [cytosol] => 2-hydroxy-17beta-estradiol-1-S-glutathione [cytosol]. (No10), encoded by GSTM4.
- 2.0276e-07 prot_O15217 [extracellular] + pmet_HMR_2110 [cytosol] => 2-hydroxy-17beta-estradiol-1-S-glutathione [cytosol]. (No11), encoded by GSTA4.
- 2.0276e-07 prot_Q9Y2Q3 [extracellular] + pmet_HMR_2110 [cytosol] => 2-hydroxy-17beta-estradiol-1-S-glutathione [cytosol]. (No12), encoded by GSTK1.
- 2.0276e-07 prot_P28161 [extracellular] + pmet_HMR_2110 [cytosol] => 2-hydroxy-17beta-estradiol-1-S-glutathione [cytosol]. (No13), encoded by GSTM2.
- 2.8935e-08 prot_P09211 [extracellular] + pmet_HMR_2106_REV [cytosol] => 17beta-estradiol-2,3-quinone [cytosol] + GSH [cytosol]. (reversible) (No2), encoded by GSTP1.
- 2.8935e-08 prot_Q99735 [extracellular] + pmet_HMR_2106_REV [cytosol] => 17beta-estradiol-2,3-quinone [cytosol] + GSH [cytosol]. (reversible) (No3), encoded by MGST2.
- 2.8935e-08 prot_O43708 [extracellular] + pmet_HMR_2106_REV [cytosol] => 17beta-estradiol-2,3-quinone [cytosol] + GSH [cytosol]. (reversible) (No4), encoded by GSTZ1.
- 2.8935e-08 prot_P0CG30 [extracellular] + pmet_HMR_2106_REV [cytosol] => 17beta-estradiol-2,3-quinone [cytosol] + GSH [cytosol]. (reversible) (No5), encoded by GSTT2B.
- 2.8935e-08 prot_P09488 [extracellular] + pmet_HMR_2106_REV [cytosol] => 17beta-estradiol-2,3-quinone [cytosol] + GSH [cytosol]. (reversible) (No6), encoded by GSTM1.
- 2.8935e-08 prot_P21266 [extracellular] + pmet_HMR_2106_REV [cytosol] => 17beta-estradiol-2,3-quinone [cytosol] + GSH [cytosol]. (reversible) (No7), encoded by GSTM3.
- 2.8935e-08 prot_O14880 [extracellular] + pmet_HMR_2106_REV [cytosol] => 17beta-estradiol-2,3-quinone [cytosol] + GSH [cytosol]. (reversible) (No8), encoded by MGST3.
- 2.8935e-08 prot_P78417 [extracellular] + pmet_HMR_2106_REV [cytosol] => 17beta-estradiol-2,3-quinone [cytosol] + GSH [cytosol]. (reversible) (No9), encoded by GSTO1.
- 2.8935e-08 prot_Q03013 [extracellular] + pmet_HMR_2106_REV [cytosol] => 17beta-estradiol-2,3-quinone [cytosol] + GSH [cytosol]. (reversible) (No10), encoded by GSTM4.
- 2.8935e-08 prot_O15217 [extracellular] + pmet_HMR_2106_REV [cytosol] => 17beta-estradiol-2,3-quinone [cytosol] + GSH [cytosol]. (reversible) (No11), encoded by GSTA4.
- 2.8935e-08 prot_Q9Y2Q3 [extracellular] + pmet_HMR_2106_REV [cytosol] => 17beta-estradiol-2,3-quinone [cytosol] + GSH [cytosol]. (reversible) (No12), encoded by GSTK1.
- 2.8935e-08 prot_P28161 [extracellular] + pmet_HMR_2106_REV [cytosol] => 17beta-estradiol-2,3-quinone [cytosol] + GSH [cytosol]. (reversible) (No13), encoded by GSTM2.
- 2.0276e-07 prot_P09211 [extracellular] + pmet_HMR_2106 [cytosol] => 2-hydroxy-17beta-estradiol-4-S-glutathione [cytosol]. (No2), encoded by GSTP1.
- 2.0276e-07 prot_Q99735 [extracellular] + pmet_HMR_2106 [cytosol] => 2-hydroxy-17beta-estradiol-4-S-glutathione [cytosol]. (No3), encoded by MGST2.
- 2.0276e-07 prot_O43708 [extracellular] + pmet_HMR_2106 [cytosol] => 2-hydroxy-17beta-estradiol-4-S-glutathione [cytosol]. (No4), encoded by GSTZ1.
- 2.0276e-07 prot_P0CG30 [extracellular] + pmet_HMR_2106 [cytosol] => 2-hydroxy-17beta-estradiol-4-S-glutathione [cytosol]. (No5), encoded by GSTT2B.
- 2.0276e-07 prot_P09488 [extracellular] + pmet_HMR_2106 [cytosol] => 2-hydroxy-17beta-estradiol-4-S-glutathione [cytosol]. (No6), encoded by GSTM1.
- 2.0276e-07 prot_P21266 [extracellular] + pmet_HMR_2106 [cytosol] => 2-hydroxy-17beta-estradiol-4-S-glutathione [cytosol]. (No7), encoded by GSTM3.
- 2.0276e-07 prot_O14880 [extracellular] + pmet_HMR_2106 [cytosol] => 2-hydroxy-17beta-estradiol-4-S-glutathione [cytosol]. (No8), encoded by MGST3.
- 2.0276e-07 prot_P78417 [extracellular] + pmet_HMR_2106 [cytosol] => 2-hydroxy-17beta-estradiol-4-S-glutathione [cytosol]. (No9), encoded by GSTO1.
- 2.0276e-07 prot_Q03013 [extracellular] + pmet_HMR_2106 [cytosol] => 2-hydroxy-17beta-estradiol-4-S-glutathione [cytosol]. (No10), encoded by GSTM4.